L-cysteine biosynthesis I in an organism or community that the file does not name
Subsystem of GCA_023347275.1 (dienerlab/2026_strain_course), a genome-scale metabolic model of an organism or community that the file does not name. It holds 6 reactions and 4 genes.

1. acetyl-CoA:L-serine O-acetyltransferase, EC 2.3.1.30
   Acetyl-CoA + L-Serine -> CoA + O-Acetyl-L-serine  (cytosol)
   Genes: CP094468_1_374

2. O3-acetyl-L-serine:hydrogen-sulfide 2-amino-2-carboxyethyltransferase, EC 2.5.1.47
   O-Acetyl-L-serine + H2S -> Acetate + L-Cysteine  (cytosol)
   Genes: CP094468_1_345

3. O3-Acetyl-L-serine acetate-lyase (adding hydrogen sulfide), EC 2.5.1.47
   O-Acetyl-L-serine + H2S2O3 <-> H+ + Acetate + S-sulfocysteine  (cytosol)
   Genes: CP094468_1_345

4. cysteine synthase (Selenide), EC 2.5.1.47
   O-Acetyl-L-serine + Selenide <-> H+ + Acetate + L-Selenocysteine  (cytosol)
   Genes: CP094468_1_345

5. O3-Acetyl-L-serine acetate-lyase (adding hydrogen sulfide), EC 2.5.1.47
   O-Acetyl-L-serine + Selenide -> H+ + Acetate + Selenocysteine  (cytosol)
   Genes: CP094468_1_345

6. O3-acetyl-L-serine:thiosulfate 2-amino-2-carboxyethyltransferase (reducing, L-cysteine-forming), EC 2.5.1.49
   O-Acetyl-L-serine + H2S2O3 + trdrd -> H+ + Acetate + L-Cysteine + Sulfite + trdox  (cytosol)
   Genes: CP094468_1_345 or CP094468_1_443 or CP094468_1_663

Genes: CP094468_1_374, CP094468_1_345, CP094468_1_443, CP094468_1_663